Exchange/demand reaction in Escherichia coli EC1734
Subsystem of AGORA2 Escherichia coli EC1734, a genome-scale metabolic model of Escherichia coli EC1734, version 2.01. It holds 575 reactions and 124 genes.

reaction | equation | compartment | EC | gene rule | PMID
Demand for ATP, Cytosolic | ATP + Water => ADP + proton + hydrogenphosphate | cytosol | - | - | -
DNA replication | => DNA replication | cytosol | - | ECEC1734_RS22195 and (WP_001295576.1 or ECEC1734_RS17440) and ECEC1734_RS02395 and ECEC1734_RS23805 and (ECEC1734_RS11205 or WP_001281251.1) and unknown gene and (ECEC1734_RS02965 or WP_000072067.1) and (WP_001411704.1 or WP_000761773.1 or WP_000918827.1 or WP_000833628.1 or ECEC1734_RS10400 or ECEC1734_RS06715 or WP_001193567.1 or WP_000833607.1) and ECEC1734_RS02955 and unknown gene and (ECEC1734_RS02950 or WP_000059116.1) and unknown gene and ECEC1734_RS09945 and ECEC1734_RS06870 and unknown gene and ECEC1734_RS06945 and unknown genes and ECEC1734_RS01765 and ECEC1734_RS16360 and (ECEC1734_RS01025 or WP_000126696.1 or WP_000126660.1 or WP_000126695.1 or ECEC1734_RS28195 or WP_000290823.1 or ECEC1734_RS11935) and unknown gene and ECEC1734_RS18335 | -
Protein biosynthesis | => Protein biosynthesis | cytosol | - | ECEC1734_RS20075 and ECEC1734_RS05645 and ECEC1734_RS14550 and unknown gene and ECEC1734_RS00310 and ECEC1734_RS05565 and ECEC1734_RS09010 and ECEC1734_RS05525 and ECEC1734_RS00305 and ECEC1734_RS05485 and ECEC1734_RS09990 and ECEC1734_RS00050 and (ECEC1734_RS05620 or ECEC1734_RS23135) and ECEC1734_RS0127565 and ECEC1734_RS23785 and ECEC1734_RS04235 and ECEC1734_RS05585 and ECEC1734_RS05595 and ECEC1734_RS03590 and ECEC1734_RS05590 and ECEC1734_RS05535 and ECEC1734_RS16350 and ECEC1734_RS01505 and ECEC1734_RS06120 and ECEC1734_RS18385 and ECEC1734_RS05545 and ECEC1734_RS05580 and ECEC1734_RS05315 and (WP_000004459.1 or ECEC1734_RS05675) and ECEC1734_RS05515 and ECEC1734_RS14535 and ECEC1734_RS05530 and ECEC1734_RS09025 and ECEC1734_RS23880 and ECEC1734_RS13775 and ECEC1734_RS05520 and ECEC1734_RS05600 and ECEC1734_RS06125 and ECEC1734_RS05570 and ECEC1734_RS09475 and ECEC1734_RS05630 and ECEC1734_RS19900 and ECEC1734_RS14540 and ECEC1734_RS05935 and ECEC1734_RS02945 and ECEC1734_RS06225 and ECEC1734_RS05560 and ECEC1734_RS13725 and ECEC1734_RS05625 and ECEC1734_RS05540 and (ECEC1734_RS00665 or ECEC1734_RS07610) and ECEC1734_RS05575 and ECEC1734_RS0125385 and ECEC1734_RS24570 and unknown gene and ECEC1734_RS00315 and ECEC1734_RS03585 and ECEC1734_RS01515 and ECEC1734_RS05550 and ECEC1734_RS08635 and ECEC1734_RS14530 and ECEC1734_RS06720 and ECEC1734_RS05930 and ECEC1734_RS21900 and ECEC1734_RS04230 and ECEC1734_RS12845 and unknown gene and ECEC1734_RS05490 and ECEC1734_RS14545 and (ECEC1734_RS23130 or ECEC1734_RS01760 or ECEC1734_RS18975) and unknown gene and ECEC1734_RS05610 and ECEC1734_RS05635 and ECEC1734_RS05555 and ECEC1734_RS05605 and ECEC1734_RS14935 and ECEC1734_RS01510 | -
RNA transcription | => RNA transcription | cytosol | - | (WP_000437371.1 or ECEC1734_RS06710) and ECEC1734_RS09020 and ECEC1734_RS10735 and ECEC1734_RS06765 and unknown gene and (ECEC1734_RS02940 or WP_000239733.1) and ECEC1734_RS09205 and (ECEC1734_RS06205 or WP_001031057.1) and ECEC1734_RS01495 and unknown genes and ECEC1734_RS01500 and ECEC1734_RS05640 | -
Boundary reactions, cytosol, leaves the system: 4-Hydroxy-benzyl alcohol; 5-deoxyribose; 5-Methylthio-D-ribose; S-Adenosyl-4-methylthio-2-oxobutanoate; glycolaldehyde; Hydroquinone; Sodium; Biotin; 5-Deoxyadenosine; glycine betaine; KDO(2)-lipid IV(A) with laurate; [ThiS protein].
Boundary reactions, cytosol, both ways: 4,5-dihydroxy-2,3-pentanedione; Produced biomass; 5,6-Dimethylbenzimidazole; Sulfur; Thiocarboxy-[ThiS protein].
Boundary reactions, extracellular space, both ways: 1,5-Diaminopentane; 1-hydroxy S-ibuprofen; 1-hydroxy S-ibuprofen-glucuronide; 1-OH-midazolam-glucuronide; 1-OH-midazolam; 2-Dehydro-3-deoxy-D-gluconate; 2-Demethylmenaquinone 8; 2-hydroxy-atorvastatin-acid / ortho-hydroxy-atorvastatin acid; 2-hydroxy-atorvastatin-acyl-glucuronide; 2-hydroxy-atorvastatin-lactone / ortho-hydroxy-atorvastatin lactone; 2-hydroxy-atorvastatin-lactone-glucuronide; 2-hydroxy-S-ibuprofen; 2-hydroxy S-ibuprofen-glucuronide; 2-Oxobutanoate; 2-Hydroxycarbamazepine; 2-Hydroxy Carbamazepine Glucuronide; 2-Hydroxymetronidazole; 2-Hydroxymetronidazole Glucuronide; L-dopa; 3-hydroxy S-ibuprofen; 3-hydroxy S-ibuprofen-glucuronide; 3-methoxy-acetaminophen; 3-Hydroxycarbamazepine; 3-Hydroxy Carbamazepine Glucuronide; 3-Hydroxydesloratadine; 3-Hydroxydesloratadine Glucuronide; 3-Hydroxy N-Desethylamiodarone (3-Hydroxy_MDEA) (M8); 3-Hydroxy N-Desethylamiodarone Glucuronide (3-Hydroxy_MDEA_Glc) (M15); 3-Hydroxymorphinan; 3-Hydroxymorphinan O-Glucuronide; 4-Aminobutanoate; 4-Aminobenzoate; 4-Dehydroxytempol; 4-Dehydroxytempol 1-O-Glucuronide; 4-OH-midazolam-glucuronide; 4-Hydroxydiclofenac; 4-Hydroxydiclofenac Glucuronide; 4-Hydroxybenzyl Ketoprofen; 4-Hydroxybenzyl Ketoprofen Glucuronide; 4-Hydroxy Levamisole (M1); 4-Hydroxy Levamisole Glucuronide; 4-Hydroxymethamphetamine; 4-Hydroxymethamphetamine Glucuronide; 4-Hydroxypropanolol; 4-Hydroxypropranolol Glucuronide; 4-Hydroxytriazolam; 4-Hydroxy Triazolam Glucuronide; 4-Hydroxyvoriconazole; 4-Hydroxyvoriconazole Glucuronide; 4-OH-midazolam; 5-Aminosalicylic Acid (Mesalamine); 5-Fluorouracil; 5-Methyltetrahydrofolate; 5-Hydroxy-Sulfapyridine; 5-Hydroxy-Sulfapyridine-O-Glucuronide; 5-hydroxy-fluvastatin; 5-hydroxy-fluvastatin-glucuronide; 6-beta-OH-gliclazide; 6-beta-OH-gliclazide-glucuronide; 6-hydroxy-fluvastatin; 6-hydroxy-fluvastatin-glucuronide; 7-Aminoclonazepam; 7-beta-OH-gliclazide; 7-beta-OH-gliclazide-glucuronide; 7-Dehydrochenodeoxycholate; 3alpha,12alpha-Dihydroxy-7-oxo-5beta-cholanate; 7-hydroxy-Efavirenz; 7-hydroxy-Efavirenz Glucuronide; 8,14-Dihydroxyefavirenz; 8,14-Dihydroxyefavirenz Glucuronide; 8-hydroxy-Efavirenz; 8-hydroxy-Efavirenz Glucuronide; chenodeoxycholate; L-cysteate(1-); N-Hydroxylated Phenacetin; N-Hydroxylated Phenacetin Glucuronide; R-6-Hydroxywarfarin; R-6-Hydroxywarfarin Glucuronate; R-7-Hydroxywarfarin; R-7-Hydroxy Warfarin Glucuronate; R-8-Hydroxywarfarin; R-8-Hydroxywarfarin Glucuronate; S-4-Hydroxywarfarin; S-4-Hydroxywarfarin Glucuronate; S-6-Hydroxywarfarin; S-6-Hydroxywarfarin Glucuronate; Acetate; N-Acetyl-5-Aminosalicylic Acid; Acetyl 4-Aminobenzoylglycine; Acetyl 4-Aminobenzoylglycine Glucuronide; Acetaldehyde; N-acetyl-D-glucosamine; N-Acetylisoniazid; acetaminophen/ paracetamol; Acetaminophen Glucuronide; Acetaminophen glucuronide; Adenosine; Adenosylcobalamin; 2-Oxoglutarate; D-alanine; L-alanine; L-alanyl-L-aspartate; L-alanyl-L-glutamine; L-alanyl-L-glutamate; L-alanylglycine; L-alanyl-L-histidine; L-alanyl-L-leucine; L-alanyl-L-threonine; Allantoin; 4-Hydroxyalprazolam; 4-Hydroxyalprazolam Glucuronide; Alpha-Hydroxyalprazolam; Alpha-Hydroxyalprazolam Glucuronide; Desmethylalfentanil (AM14); Desmethylalfentanil Glucuronide (AM14 Glucuronide); AM1c (cyclosporine); AM1c-glucuronide (cyclosporine); N-(4-Hydroxyphenyl)Propanamide (AM5); N-(4-Hydroxyphenyl)Propanamide Glucuronide (AM5 Glucuronide); Desmethylnoralfentanil (AM6); Desmethylnoralfentanil Glucuronide (AM6 Glucuronide); Amiodarone; Carboxylamiodarone (M12); Carboxylamiodarone Glucuronide (M19); Amiodarone Glucuronide (M16); 4-Aminobenzoylglycine; 4-Aminobenzoylglycine Glucuronide; Oxidation Product Of M3 M6; Amantadine M6 Glucuronide; 7-Amino Nitrozepam; L-arabinose; Arbutin; L-arginine; L-asparagine; arsenite; arsenate; L-aspartate; atorvastatin-acid; atorvastatin-acyl-glucuronide / G2; atorvastatin-ether-glucuronide -G1; atorvastatin-lactone; atorvastatin-lactone-ether-glucuronide / G3; (Bis-(P-Hydroxyphenyl)-Pyridyl-2-Methane; Bis-(P-Hydroxy-Phenyl)-Pyridyl-2-Methane Glucuronide; BILR 355; BILR M10; BILR M12; BILR M14; BILR M15; BILR M16.
Boundary reactions, extracellular space, both ways: BILR M7; Bosentan; Bosentan Glucuronide; Biotin; butanesulfonate; benzoate; Benzoic Acid Glucuronide; Benzamide; calcium(2+); S-carboxy ibuprofen; S-carboxy ibuprofen glucuronide; Cob(I)alamin; Cob(II)alamin; Carbamazepine; Carbamazepine Glucuronide; Cadmium; CD6168; CD6168 Glucuronide; L-cysteinylglycine; Chloramphenicol; Chloramphenicol 3-Glucuronide; Choline; Cholate; Citrate; Chloride; Celecoxib; Carboxycelecoxib; Carboxycelecoxib Glucuronide; Celecoxib Glucuronide; Clopidogrel Carboxylic Acid; Clopidogrel Acyl-Beta-D-Glucuronide; Carbon dioxide; Co2+; L-Carnitine; cerivastatin-M1; cerivastatin-M23; cytosine; crotonobetaine; Cu2+; cerivastatin-M1-glucuronide; cerivastatin-M23-glucuronide; Cyanate; Cytidine; Clonazepam; Deaminated Amiodarone (M5); Deaminated Amiodarone Glucuronide (M14); 2-deoxyadenosine; Diclofenac; Diclofenac Acyl Glucuronide; deoxycholic acid; Deoxycytidine; Di-N-Desethylamiodarone (DDEA); Di-N-Desethylamiodarone Glucuronide Conjugate (DDEA_Glc); Desmethylastemizole; Desmethylastemozole Glucuronide; Gemcitabine; 2,2-Difluorodeoxyuridine; glycochenodeoxycholate; Deoxyguanosine; 2,3-dihydroxicinnamic acid; 3-(2,3-Dihydroxyphenyl)propanoate; Digoxin; Digoxin 16-Glucuronide; Deoxyinosine; Deleobuvir; Deleobuvir Glucuronide; Dimethylamine; Dimethyl sulfide; Dimethyl sulfoxide; 5-O-Desmethyl Donepezil; 6-O-Desmethyldonepezil; Donepezil Metabolite M11; Donepezil Metabolite M12; Donepezil Metabolite M13; Donepezil Metabolite M14; Donepezil Metabolite M9; Etravarine Dihydroxylated (M4, M5, M6); Etravarine Dihydroxylated Glucuronide; Dihydroxyvoriconazole; Dihydroxyvoriconazole Glucuronide; Dopamine; 2-deoxy-D-ribose; Deoxyuridine; Dextrorphan; Dextrorphan O-Glucuronide; Efavirenz; Efavirenz Glucuronide; Eltrombopag; Eltrombopag Glucuronide (M2); Eltrombopag M3 (Glucuronide Conjugate); Eltrombopag M4 (Glucuronide Conjugate); Estradiol c; 17beta-estradiol 3-glucosiduronic acid; Estriol c; 16-Glucuronide-estriol; Estrone cytosol; estrone 3-glucosiduronic acid; Ethanolamine; ethanesulfonate; Ethanol; Ezetimibe; Ezetimibe Glucuronide; formaldehyde; 5-Fluorocytosine; Fe2+; Fe3+; Ferrichrome; Folate; Formate; D-Fructose; D-Fructuronate; L-Fucose 1-phosphate; Fumarate; fluvastatin; fluvstatin-glucuronide; des-isopropyl-dihydro-fluvastatin-tetranor; des-isopropyl-dihydro-fluvastatin-tetranor-glucuronide; D-Glucose 6-phosphate; D-Galactose; D-Galactarate; D-Galactonate; galactitol; D-Galacturonate; D-Glucosamine; gamma-butyrobetaine; glycocholate; glucuronide-conjugate of 3-methoxy-acetaminophen; D-glucose; D-gluconate; D-glucarate(2-); D-glucuronate; L-glutamine; Galantamine; Galantamine Glucuronide; L-glutamate; Glycine; Glycyl-L-asparagine; Glycyl-L-aspartate; glycine betaine; Glycerol; Glycerol 3-phosphate; Gly-Cys; Glycyl-L-glutamine; Glycyl-L-glutamate; Glycylleucine; Glycyl-L-methionine; Glycylphenylalanine; Glycylproline; Glycyl-L-tyrosine; Gemfibrozil.
Boundary reactions, extracellular space, both ways: Gemfibrozil 1-O-Beta-Glucuronide; Gemfibrozil M1 (4-Ring Hydroxylated Metabolite); Gemfibrozil M2 (Benzyl Alcohol Metabolite); Gemfibrozil M3 (Benzoic Acid Metabolite); M3 Glucuronide; M2 Glucuronide; M1 Glucuronide; Guanosine; glucuronide-thiomethyl-acetaminophen conjugate; proton; Hydrogen; Water; Hexadecanoate (n-C16:0); hexanesulfonate; Hg2+; L-histidine; Hesperetin; Hesperetin 3,7-Diglucuronide; Hesperetin 3-O-Glucuronide (Aglycone Of Hesperidin); Hesperetin 3-O-Sulfate; Hesperetin 3-O-Glucuronide 7-Sulfate; Hesperetin 7-O-Glucuronide (Aglycone Of Hesperidin); Hesperetin 7-O-Sulfate; Hesperetin 7-O-Glucuronide 3-Sulfate; Hypoxanthine; ibuprofen-S; ibuprofen acyl glucuronide; L-Idonate; L-isoleucine; Indomethacin; Indomethacin Glucuronide; indole-3-acetate; Indole; Inosine; Indinavir; Indanyl Glucuronide M1; Isethionic acid; Isoniazid; Isosorbide 5-Mononitrate; Isosorbide 5-Mononitrate 2-Beta-D-Glucuronide; potassium; Ketoprofen (2-(3-Benzoylphenyl)Propionic Acid); Ketoprofen Glucuronide; D-lactate; L-lactate; Lactulose; Lactose; L-leucine; Losartan-E3174/ losartan-M6; Losartan; Losartan-N1-glucuronide; Losartan-M4 (glucuronide derivative); Losartan-N2-glucuronide / Losartan-M7; L-lysine; L-malate; Maltose; Maltohexaose; maltotriose; D-Mannose; D-Mannose 6-phosphate; mannotriose (beta-1,4); Midazolam; Midazolam Glucuronide; Midazolam-Glucuronide; Melibiose; methanol; D-Methionine; L-methionine; L-methionyl-L-alanine; L-methionine-R-sulfoxide; L-Methionine Sulfoxide; magnesium; Misonidazole; Misonidazole Glucuronide; Mn2+; D-Mannitol; 3-(n-Morpholino)Propanesulfonic Acid; Menaquinone 7; Menaquinone 8; Morphine; Morphine 3-Glucuronide; Morphine 6-Glucuronide; methanesulfonate; Metronidazole; Metronidazole Beta-D-Glucuronide; Sodium; Nicotinate; Nicotinamide; Nitrosochloramphenicol; Ammonium; NMN; Nitrite; Nitrate; Nisoldipine (M5); Nisoldipine (M5) Glucuronide; Norverapamil; Norverapamil Glucuronide; Nitrazepam, Benzalin, Neozepam; O2; octadecanoate (n-C18:0); O-Desmethylepigalantamine; O-Desmethylepigalantamine Glucuronide; O-Desmethylgalantamine; O-Desmethylgalantamine Glucuronide; Etravarine Monohydroxylated (M1, M2, M3); Etravarine Monohydroxylated Glucuronide (M7); P-Hydroxyphenobarbital; Phenobarbital O-Glucuronide; Ornithine; oxalate(2-); phenylacetate; Lead; p-Cresol; L-phenylalanine; Protoheme; p-hydroxyphenylpropionic acid; 3-(3-Hydroxyphenyl)Propionate Glucuronide; Phenacetin Glucuronide; hydrogenphosphate; Pimelate; (R)-Pantothenate; Propionate; Diphosphate; Phenylpropanoate; L-proline; Probenecid; Probenecid Acyl Beta-D-Glucuronide; Prontosil; Prontosil Glucuronide; Propranolol; Propranolol Glucuronide; Paroxetine Mi; Paroxetine Mii; Paroxetine Mii Glucuronide; Paroxetine Mi Glucuronide; Putrescine; pitavastatin; pitavastatin-glucuronide; pravastatin; pravastatin glucuronide; Pyridoxamine; Pyridoxal; Pyridoxine; R406; Lactam N-Glucuronide Of R406; R529; Glucuronide R529; R788 (Fostamatinib); Regorafenib; regorafenib-N-ß-glucuronide.
Boundary reactions, extracellular space, both ways: Repaglinide; Repaglinide Acyl-Beta-D-Glucuronide; D-ribose; Riboflavin; SKF 104557 (N-Despropyl Ropinirole); SKF 104557 Carbamyl Glucuronide; SKF 96990; SKF 96990 Glucuronide; Hydroxy Ropinirole; SKF 89124 Glucuronide; rosuvastatin; rosuvastatin-glucuronide; Salicin; Sb-611855 (Intermediate Of M3); Sb_Y (Intermediate Of M4); D-glucitol; SCH 488128; SCH 57871; SCH 57871 Glucuronide; selenate; selenite; D-serine; L-serine; Nw 1689 (N-Dealkylated Safinamide); Nw 1689 Acyl Glucuronide; Sulfathiazole; Sulfathiazole Glucuronide; Siroheme; simvastatin-acyl-glucuronide; 2-Sulfamoylacetylphenol; 2-Sulfamoylacetylphenol Glucuronide; simvastatin dihydroxy acid form; SN-38; SN38 glucuronide; sulfate; Spermidine; Sulfinpyrazone; Sulfinpyrazone Glucuronide; Sulfinpyrazone Sulfone; Sulfinpyrazone Sulfone Glucuronide; Sitagliptin; Sitagliptin M3 (Ether Glucuronide Conjugate Of A Hydroxylated Derivative); Sitagliptin M4 (N-Carbomyl Glucuronide Conjugate); Succinate; Sucrose; sulfoacetate; D-Tagaturonate; N-(2-Methyl-3-Chlorophenyl)-Anthranilic Acid; Taurine; taurocholate; taurochenodeoxycholate; Taurodeoxycholic acid; Troglitazone; Troglitazone Glucuronide; 5,6,7,8-Tetrahydrofolate; Thiamin; L-threonine; thiomethyl-sulphoxide-conjugate-acetaminophen; Thymidine; Tolfenamic Acid; Tolfenamic Acid 1A; Tolfenamic Acid 1B; Tolfenamic Acid 1X; Tolfenamic Acid 2; Tolfenamic Acid 2A; Tolfenamic Acid 3; Tolfenamic Acid 4; N-(2-Hydroxymethyl-3-Chlorophenyl)-Anthranilic Acid; N-(2-Hydroxymethyl-3-Chloro-4-Hydroxyphenyl)-Anthranilic Acid; N-(2-Formyl-3-Chlorophenyl) Anthranilic Acid; N-(2-Methyl-3- Chloro-4-Hydroxyphenyl)-Anthranilic Acid; Tolfenamic Acid M4A; N-(2-Methyl-3-Chloro-5-Hydroxyphenyl)-Anthranilic Acid; Tolfenamic Acid M5A; Tolfenamic Acid M5B; N-(2-Carboxy-3-Chlorophenyl)-Anthranilic Acid; N-(2-Methyl-3-Chloro-4-Metoxyphenyl)-Anthranilic Acid; Telmisartan; Telmisartan Glucuronide; trimethylamine; thiomethyl-conjugate-acetaminophen; Trimethylamine N-oxide; Tolcapone; Tolcapone N-Acetyl Amino Metabolite; Tolcapone N-Acetyl Amino Glucuronide; Tolcapone Amine Derivative; Tolcapone Amine Glucuronide; Tolcapone 3-Beta-D-Glucuronide; Tempol 1-O-Glucuronide And 4-O-Glucoside; Tempol 4-O-Glucoside; Tempol 4-O-Glucuronide; Tempol Hydroxylamine; Trehalose; L-tryptophan; thiomethyl-sulphoxide-acetaminophen-glucuronide; thiosulfate(2-); tetradecanoate (n-C14:0); L-tyrosine; uracil; Uridine; L-valine; Xanthine; aldehydo-D-xylose; Zinc.